Pathway: Teichoic acid biosynthesis - Legionella pneumophila subsp. pneumophila Lorraine (serogroup 1)
KEGG pathway lpo00552
Organism: Legionella pneumophila subsp. pneumophila Lorraine (serogroup 1) (Prokaryotes > Bacteria > other Gammaproteobacteria > Legionella)
Projected from a reference pathway through KEGG orthologs, so not all of it need apply to this organism.
Class: Metabolism > Glycan biosynthesis and metabolism

[Reactions]
- UDP-D-glucose + 1,2-Diacyl-sn-glycerol => alpha-Glc-DAG. UDP-D-glucose + 1,2-Diacyl-sn-glycerol <=> UDP + alpha-Glc-DAG (R12902, EC 2.4.1.337). Catalysed by 1,2-diacylglycerol 3-alpha-glucosyltransferase: LPO_1662.
